One subsystem of 553199.9 (emmamglass/PATHGENN), a genome-scale metabolic model of Cutibacterium acnes SK137: 17 reactions and 30 genes.
The model file names no subsystems; reactions are grouped by the subsystem or pathway that their identifiers have in BiGG, VMH, KEGG or MetaCyc, so a group may be only a fragment of its pathway.
Identifiers like pac:PPA0883 are KEGG genes, often of other species, which seem to stand in for this genome's matching genes.

1. ATP:2-dehydro-3-deoxy-D-gluconate 6-phosphotransferase, EC 2.7.1.45
   2-keto-3-deoxygluconate + ATP ⇌ 2-Dehydro-3-deoxy-D-galactonate 6-phosphate + ADP + H+  (cytosol)
   Genes: pac:PPA0883 or pak:HMPREF0675_3411

2. Ribokinase, EC 2.7.1.15
   D-Ribose + ATP ⇌ ADP + H+ + ribose-5-phosphate  (cytosol)
   Genes: phei:NCTC12003_01174 or ccap:AES38_01365 or mbj:KQ51_01759 or pak:HMPREF0675_3016 or pac:PPA1211

3. 5-phosphoribose isomerase, EC 5.3.1.6
   ribose-5-phosphate ⇌ D-Ribulose5-phosphate  (cytosol)
   Genes: pac:PPA2324 or pak:HMPREF0675_4661

4. Erythrose-4-Phosphate Epimerase, EC 5.1.3.1
   D-Ribulose5-phosphate ⇌ D-Xylulose5-phosphate  (cytosol)
   Genes: pak:HMPREF0675_4261

5. Transketolase, EC 2.2.1.1
   alpha-D-Ribose 5-phosphate + D-Xylulose5-phosphate ⇌ Sedoheptulose7-phosphate + Glyceraldehyde3-phosphate  (cytosol)
   Genes: apv:Apar_0129 or pac:PPA2318

6. 2-Deoxy-D-Ribose-5-Phosphate Acetaldehyde-Lyase (D-Glyceraldehyde-3-Phosphate-Forming), EC 4.1.2.4
   deoxyribose-5-phosphate ⇌ Acetaldehyde + Glyceraldehyde3-phosphate  (cytosol)
   Genes: pac:PPA1214 or pac:PPA2045

7. D-Fructose 6-phosphate:D-glyceraldehyde-3-phosphate glycolaldehyde transferase, EC 2.2.1.1
   D-Xylulose5-phosphate + D-Erythrose4-phosphate ⇌ Glyceraldehyde3-phosphate + 6-O-phosphonato-beta-D-fructofuranose  (cytosol)
   Genes: apv:Apar_0129 or pac:PPA2318

8. Transaldolase, EC 2.2.1.2
   Glyceraldehyde3-phosphate + Sedoheptulose7-phosphate ⇌ D-fructose-6-phosphate + D-Erythrose4-phosphate  (cytosol)
   Genes: pak:HMPREF0675_3492

9. 2-Dehydro-3-Deoxy-D-Gluconate-6-Phosphate D-Glyceraldehyde-3-Phosphate-Lyase, EC 4.1.2.-, 4.1.2.14
   2-Keto-3-deoxy-6-phosphogluconate ⇌ Pyruvate + Glyceraldehyde3-phosphate  (cytosol)
   Genes: pak:HMPREF0675_5194 or pak:HMPREF0675_3412

10. Phosphogluconate Dehydrogenase (Decarboxylating), EC 1.1.1.351, 1.1.1.44
   6-Phospho-D-gluconate + NADP ⇌ NADPH + CO2 + D-Ribulose5-phosphate  (cytosol)
   Genes: snu:SPNA45_01674 or mkr:MKOR_00050 or pak:HMPREF0675_4667

11. 5-phosphoribose pyrophosphorylase, EC 2.7.6.1
   ATP + ribose-5-phosphate ⇌ AMP + H+ + PRPP  (cytosol)
   Genes: pac:PPA0531

12. Deoxyribokinase, EC 2.7.1.15
   deoxyribose-5-phosphate + ADP + H+ ⇌ Thyminose + ATP  (cytosol)
   Genes: phei:NCTC12003_01174 or ccap:AES38_01365 or mbj:KQ51_01759 or pak:HMPREF0675_3016 or pac:PPA1211

13. D-glucose:ubiquinone oxidoreductase, EC 1.1.5.2
   Q + ALPHA-D-GLUCOSE ⇌ Gluconolactone + QH2  (cytosol)
   Genes: aswu:HUW51_08695

14. 6-phosphoglucose dehydrogenase, EC 1.1.1.49
   NADP + beta-D-Glucose 6-phosphate ⇌ 6-phospho-D-glucono-1-5-lactone + NADPH + H+  (cytosol)
   Genes: pak:HMPREF0675_4630

15. 6-Phosphogluconolactonase, EC 3.1.1.31
   H2O + 6-phospho-D-glucono-1-5-lactone ⇌ H+ + 6-Phospho-D-gluconate  (cytosol)
   Genes: pak:HMPREF0675_4591 or pak:HMPREF0675_4632 or psj:PSJM300_01070

16. Phosphoglucomutase, EC 5.4.2.2, 5.4.2.7
   Ribose 1-phosphate ⇌ alpha-D-Ribose 5-phosphate  (cytosol)
   Genes: pac:PPA1105 or glo:Glov_1605 or salx:SALLE_v1c03860

17. ATP:(R)-glycerate 2-phosphotransferase, EC 2.7.1.-, 2.7.1.165, 2.7.1.31
   ATP + Glycerate ⇌ ADP + H+ + 2-Phospho-D-glycerate  (cytosol)
   Genes: pac:PPA2299

Subsystem: Pentose phosphate pathway